Model Exported from COBRA Toolbox (emilpaulitz/PCM): MetaCyc:pyrimidine deoxyribonucleotide phosphorylation
Organism: an organism or community that the file does not name
13 reactions and 3 genes.

1. ATP:dTDP phosphotransferase (R02093_EXP_1), EC 2.7.4.6
   Adenosine 5-triphosphate + H+, proton + dTDP + 0.0486281 prot_O49203 → Adenosine 5-diphosphate + dTTP  (chloroplast)
   Genes: At4g11010

2. ATP:dTDP phosphotransferase (reversible) (R02093_REV_EXP_1), EC 2.7.4.6
   Adenosine 5-diphosphate + dTTP + 0.00342846 prot_O49203 → Adenosine 5-triphosphate + H+, proton + dTDP  (chloroplast)
   Genes: At4g11010

3. ATP:dTDP phosphotransferase (R02093_EXP_2), EC 2.7.4.6
   Adenosine 5-triphosphate + H+, proton + dTDP + 0.0487018 prot_Q8LAH8 → Adenosine 5-diphosphate + dTTP  (chloroplast)
   Genes: At4g23900

4. ATP:dTDP phosphotransferase (reversible) (R02093_REV_EXP_2), EC 2.7.4.6
   Adenosine 5-diphosphate + dTTP + 0.00343365 prot_Q8LAH8 → Adenosine 5-triphosphate + H+, proton + dTDP  (chloroplast)
   Genes: At4g23900

5. ATP:dTDP phosphotransferase (R02093_EXP_3), EC 2.7.4.6
   Adenosine 5-triphosphate + H+, proton + dTDP + 0.0482804 prot_O64903 → Adenosine 5-diphosphate + dTTP  (chloroplast)
   Genes: At5g63310

6. ATP:dTDP phosphotransferase (reversible) (R02093_REV_EXP_3), EC 2.7.4.6
   Adenosine 5-diphosphate + dTTP + 0.00340394 prot_O64903 → Adenosine 5-triphosphate + H+, proton + dTDP  (chloroplast)
   Genes: At5g63310

7. ATP:dTMP phosphotransferase (R02094), EC 2.7.4.12, 2.7.4.9
   Adenosine 5-triphosphate + H+, proton + dTMP + 0.448197 prot_standard → Adenosine 5-diphosphate + dTDP  (chloroplast)
   Note: Imported from aragem model, gpr from Uniprot

8. ATP:dCDP phosphotransferase (reversible) (R02326_REV_EXP_1), EC 2.7.4.6
   Adenosine 5-diphosphate + dCTP + 0.00342846 prot_O49203 → Adenosine 5-triphosphate + H+, proton + dCDP  (chloroplast)
   Genes: At4g11010

9. ATP:dCDP phosphotransferase (R02326_EXP_1), EC 2.7.4.6
   Adenosine 5-triphosphate + H+, proton + dCDP + 0.0674371 prot_O49203 → Adenosine 5-diphosphate + dCTP  (chloroplast)
   Genes: At4g11010

10. ATP:dCDP phosphotransferase (reversible) (R02326_REV_EXP_2), EC 2.7.4.6
   Adenosine 5-diphosphate + dCTP + 0.00343365 prot_Q8LAH8 → Adenosine 5-triphosphate + H+, proton + dCDP  (chloroplast)
   Genes: At4g23900

11. ATP:dCDP phosphotransferase (R02326_EXP_2), EC 2.7.4.6
   Adenosine 5-triphosphate + H+, proton + dCDP + 0.0675393 prot_Q8LAH8 → Adenosine 5-diphosphate + dCTP  (chloroplast)
   Genes: At4g23900

12. ATP:dCDP phosphotransferase (reversible) (R02326_REV_EXP_3), EC 2.7.4.6
   Adenosine 5-diphosphate + dCTP + 0.00340394 prot_O64903 → Adenosine 5-triphosphate + H+, proton + dCDP  (chloroplast)
   Genes: At5g63310

13. ATP:dCDP phosphotransferase (R02326_EXP_3), EC 2.7.4.6
   Adenosine 5-triphosphate + H+, proton + dCDP + 0.0669549 prot_O64903 → Adenosine 5-diphosphate + dCTP  (chloroplast)
   Genes: At5g63310